ROS detoxification in Homo sapiens
Subsystem of blankName (saracardoso/Metabolic_Models), a genome-scale metabolic model of Homo sapiens. It holds 10 reactions and 4 genes.

1. MAR03960, EC 1.15.1.1
   2 H+ + 2 O2- -> H2O2 + O2  (cytosol)
   Genes: SOD3 or SOD2 or SOD1
   Evidence: PMID 17603022, 6240978, 7876265 Closed in the default model.

2. MAR03980, EC 1.11.1.6
   2 H2O2 -> 2 H2O + O2  (cytosol)
   Genes: CAT
   Evidence: PMID 12054464, 1657986 Closed in the default model.

3. MAR03982, EC 1.11.1.6
   2 H2O2 -> 2 H2O + O2  (mitochondria)
   Genes: CAT
   Evidence: PMID 12054464, 1657986

4. MAR04767, EC 2.4.1.95
   bilirubin + bilirubin-bisglucuronoside -> 2 bilirubin-monoglucuronoside  (endoplasmic reticulum)

5. MAR06608
   hydroxide -> hydroxyl radical  (cytosol) Closed in the default model.

6. MAR08409, EC 1.15.1.1
   2 H+ + 2 O2- -> H2O2 + O2  (extracellular)
   Genes: SOD3 Closed in the default model.

7. MAR08410, EC 1.15.1.1
   2 H+ + 2 O2- -> H2O2 + O2  (mitochondria)
   Genes: SOD2

8. MAR08413, EC 1.15.1.1
   2 H+ + 2 O2- -> H2O2 + O2  (nucleus)
   Genes: SOD1

9. MAR08415, EC 1.15.1.1
   2 H+ + 2 O2- -> H2O2 + O2  (peroxisome)
   Genes: SOD1

10. Catalase (MAR12125)
   2 H2O2 -> 2 H2O + O2  (endoplasmic reticulum)

Genes: SOD3, SOD2, SOD1, CAT